Inorganic Ion Transport and Metabolism in an organism or community that the file does not name
Subsystem of SRR9220228.asm1 (Gibbons-Lab/2021_microbiome_course_data), a genome-scale metabolic model of an organism or community that the file does not name. It holds 110 reactions and 108 genes.
The model file names no subsystems; reactions are grouped by the subsystem or pathway that their identifiers have in BiGG, VMH, KEGG or MetaCyc, so a group may be only a fragment of its pathway.

1. Arsenate reductase (ASR), EC 1.20.4.1
   Arsenate + 2 Reduced glutathione + 2 H+ → Arsenite + Oxidized glutathione + H2O  (cytosol)
   Genes: k141_229_94 or (k141_116_18 and k141_216_131)

2. Calcium (Ca+2) transport out via proton antiport (periplasm) (CA2t3pp)
   Calcium [cytosol] + H+ [periplasm] → Calcium [periplasm] + H+ [cytosol]
   Genes: k141_219_2

3. Calcium / sodium antiporter (1:1) (CAt6pp)
   Calcium [cytosol] + Sodium [periplasm] ⇌ Calcium [periplasm] + Sodium [cytosol]
   Genes: k141_505_74

4. Coprogen(Fe(III)) reductase (CPGNR1)
   2 Coprogen + FADH2 → 2 Coprogen unloaded (no Fe(III)) + FAD + 2 Fe2+ + 2 H+  (cytosol)

5. Coprogen unloaded secretion (CPGNUtpp)
   Coprogen unloaded (no Fe(III)) [cytosol] + H+ [periplasm] → Coprogen unloaded (no Fe(III)) [periplasm] + H+ [cytosol]

6. Coprogen unloaded secretion (extracellular) (CPGNUtex)
   Coprogen unloaded (no Fe(III)) [periplasm] + H+ [periplasm] → Coprogen unloaded (no Fe(III)) [extracellular space] + H+ [cytosol]

7. Iron (Fe+2) transport out via proton antiport (periplasm) (FE2t3pp)
   Fe2+ [cytosol] + H+ [periplasm] → Fe2+ [periplasm] + H+ [cytosol]
   Genes: k141_372_64

8. Iron (II) transport via ABC system (periplasm) (FE2abcpp)
   ATP [cytosol] + Fe2+ [periplasm] + H2O [cytosol] → ADP [cytosol] + Fe2+ [cytosol] + H+ [cytosol] + Phosphate [cytosol]
   Genes: k141_116_112

9. Iron (II) transport in via proton symport (periplasm) (FE2t2pp)
   Fe2+ [periplasm] + H+ [periplasm] → Fe2+ [cytosol] + H+ [cytosol]
   Genes: k141_147_6

10. Iron (+2) transport in via permease (no H+) (FE2tpp)
   Fe2+ [periplasm] → Fe2+ [cytosol]
   Genes: k141_485_153

11. Ferroxidase (FEROpp), EC 1.16.3.1
   4 Fe2+ + 4 H+ + O2 → 4 Iron (Fe3+) + 2 H2O  (periplasm)
   Genes: k141_104_58 or k141_412_70

12. Iron (III) transport via ABC system (periplasm to cytoplasm) (FE3abcpp), EC 3.6.3.30
   ATP [cytosol] + Iron (Fe3+) [periplasm] + H2O [cytosol] → ADP [cytosol] + Iron (Fe3+) [cytosol] + H+ [cytosol] + Phosphate [cytosol]
   Genes: k141_425_52 or (k141_219_195 and k141_425_52) or (k141_229_163 and k141_412_122) or (k141_229_163 and k141_412_197)

13. Cuprous Oxidase (Cu+1) (CU1Opp), EC 1.16.3
   4 Cu+ + 4 H+ + O2 → 4 Copper + 2 H2O  (periplasm)
   Genes: k141_412_70

14. Copper transport in via permease (no H+) (CU2tpp)
   Copper [periplasm] → Copper [cytosol]
   Genes: k141_485_153

15. Copper (Cu+2) ABC transporter (periplasm) (CU2abcpp), EC 3.6.3.4
   ATP [cytosol] + Copper [cytosol] + H2O [cytosol] → ADP [cytosol] + Copper [periplasm] + H+ [cytosol] + Phosphate [cytosol]
   Genes: k141_116_50 or k141_69_111

16. Cyanide sulfurtransferase (periplasmic) (CYANSTpp), EC 2.8.1.1
   Hydrogen cyanide + Thiosulfate → H+ + Sulfite + Thiocyanate  (periplasm)
   Genes: k141_219_98 or k141_425_53

17. 23dhbsz3  Fe III import (DHBSZ3FEtonex)
   2-3-dihydroxybenzoylserine trimer-Fe-III [extracellular space] + H+ [periplasm] → 2-3-dihydroxybenzoylserine trimer-Fe-III [periplasm] + H+ [cytosol]
   Genes: (k141_147_220 and k141_219_36 and k141_485_124 and k141_485_125) or (k141_219_36 and k141_484_50 and k141_485_124 and k141_485_125)

18. 23dhbsz3 Fe III transport via ABC system periplasm (DHBSZ3FEabcpp)
   ATP [cytosol] + 2-3-dihydroxybenzoylserine trimer-Fe-III [periplasm] + H2O [cytosol] → ADP [cytosol] + 2-3-dihydroxybenzoylserine trimer-Fe-III [cytosol] + H+ [cytosol] + Phosphate [cytosol]
   Genes: k141_484_55 and k141_484_56 and k141_484_57 and k141_484_59

19. Fe(III)-(2,3-dihydroxybenzoylserine)3 reductase via NADPH (FE3DHBZS3R)
   2 2-3-dihydroxybenzoylserine trimer-Fe-III + NADPH → 2 2-3-dihydroxybenzoylserine trimer + 2 Fe2+ + 3 H+ + NADP+  (cytosol)
   Genes: k141_485_181

20. 23DHBS polymer hydrolase (DHBZS3H)
   2-3-dihydroxybenzoylserine trimer + H2O → 2-3-dihydroxybenzoylserine dimer + 2,3-dihydroxybenzoylserine + H+  (cytosol)
   Genes: k141_484_51

21. 23DHBS polymer hydrolase (DHBZS2H)
   2-3-dihydroxybenzoylserine dimer + H2O → 2 2,3-dihydroxybenzoylserine + H+  (cytosol)
   Genes: k141_484_51

22. Fe3dhbzs3 Fe III reduction and offloading (FEDHBZS3R1)
   FADH2 + 2 2-3-dihydroxybenzoylserine trimer-Fe-III → 2 2-3-dihydroxybenzoylserine trimer + FAD + 2 Fe2+ + 4 H+  (cytosol)
   Genes: k141_484_51

23. Fe3dhbzs3 Fe III reduction and offloading (FEDHBZS3R2)
   2 2-3-dihydroxybenzoylserine trimer-Fe-III + Reduced FMN → 2 2-3-dihydroxybenzoylserine trimer + 2 Fe2+ + FMN C17H19N4O9P + 4 H+  (cytosol)
   Genes: k141_484_51

24. Fe3dhbzs3 Fe III reduction and offloading (FEDHBZS3R3)
   2 2-3-dihydroxybenzoylserine trimer-Fe-III + Reduced riboflavin → 2 2-3-dihydroxybenzoylserine trimer + 2 Fe2+ + 4 H+ + Riboflavin C17H20N4O6  (cytosol)
   Genes: k141_484_51

25. FMNH2-dependent monooxygenase (FDMO), EC 1.14.14.5
   Reduced FMN + Isethionic acid + O2 → FMN C17H19N4O9P + Glycolaldehyde + H2O + H+ + Sulfite  (cytosol)
   Genes: k141_216_245

26. FMNH2-dependent monooxygenase (methanesulfonate) (FDMO2), EC 1.14.14.34, 1.14.14.5
   Reduced FMN + Methanesulfonate + O2 → Formaldehyde + FMN C17H19N4O9P + H2O + H+ + Sulfite  (cytosol)
   Genes: k141_216_245

27. FMNH2-dependent monooxygenase (ethanesulfonate) (FDMO3)
   Ethanesulfonate + Reduced FMN + O2 → Acetaldehyde + FMN C17H19N4O9P + H2O + H+ + Sulfite  (cytosol)
   Genes: k141_216_245

28. FMNH2-dependent monooxygenase (butanesulfonate) (FDMO4), EC 1.14.14.5
   Butanesulfonate + Reduced FMN + O2 → Butanal + FMN C17H19N4O9P + H2O + H+ + Sulfite  (cytosol)
   Genes: k141_216_245

29. FMNH2-dependent monooxygenase (sulfoacetate) (FDMO6)
   Reduced FMN + O2 + Sulfoacetate → FMN C17H19N4O9P + Glyoxylate + H2O + H+ + Sulfite  (cytosol)
   Genes: k141_216_245

30. Ferric-dicitrate reductase via nadph (FE3DCITR5)
   2 Fe(III)dicitrate + NADPH → 4 Citrate + 2 Fe2+ + H+ + NADP+  (cytosol)
   Genes: k141_485_181

31. Iron transport from ferric-dicitrate via ABC system (periplasm) (FE3DCITabcpp)
   ATP [cytosol] + Fe(III)dicitrate [periplasm] + H2O [cytosol] → ADP [cytosol] + 2 Citrate [cytosol] + Iron (Fe3+) [cytosol] + H+ [cytosol] + Phosphate [cytosol]
   Genes: k141_412_42 or (k141_412_197 and k141_425_7) or (k141_412_40 and k141_412_41 and k141_412_42) or (k141_425_7 and k141_484_55 and k141_484_57)

32. Ferric 2,3-dihydroxybenzoylserine transport via ABC system (periplasm) (FE3DHBZSabcpp)
   ATP [cytosol] + Ferric 2,3-dihydroxybenzoylserine [periplasm] + H2O [cytosol] → ADP [cytosol] + Ferric 2,3-dihydroxybenzoylserine [cytosol] + H+ [cytosol] + Phosphate [cytosol]
   Genes: k141_484_55 and k141_484_56 and k141_484_57 and k141_484_59

33. Release of Fe(III) from ferric 2,3-dihydroxybenzoylserine (FE3DHBZR)
   Ferric 2,3-dihydroxybenzoylserine → 2,3-dihydroxybenzoylserine + Iron (Fe3+)  (cytosol)

34. Ferric-dicitrate transport via ABC system (periplasm) (FE3HOXabcpp)
   ATP [cytosol] + Fe(III)hydroxamate [periplasm] + H2O [cytosol] → ADP [cytosol] + Fe(III)hydroxamate [cytosol] + H+ [cytosol] + Phosphate [cytosol]
   Genes: k141_412_40 and k141_412_41 and k141_412_42

35. Fe(III)hydroxamate reductase (FE3HOXR2)
   2 Fe(III)hydroxamate + Reduced FMN → 2 Fe2+ + 2 Fe(III)hydoxamate, unloaded + FMN C17H19N4O9P + 2 H+  (cytosol)

36. Fe(III)hydroxamate unloaded secretion (FE3HOXUtex)
   Fe(III)hydoxamate, unloaded [cytosol] + H+ [periplasm] → Fe(III)hydoxamate, unloaded [periplasm] + H+ [cytosol]

37. Fe(III)hydroxamate unloaded secretion (extracellular) (FE3HOXUtpp)
   Fe(III)hydoxamate, unloaded [periplasm] + H+ [periplasm] → Fe(III)hydoxamate, unloaded [extracellular space] + H+ [cytosol]

38. Fe-enterobactin transport via ABC system (periplasm) (FEENTERabcpp), EC 3.6.3.34
   ATP [cytosol] + Fe-enterobactin [periplasm] + H2O [cytosol] → ADP [cytosol] + Fe-enterobactin [cytosol] + H+ [cytosol] + Phosphate [cytosol]
   Genes: k141_484_55 and k141_484_56 and k141_484_57 and k141_484_59

39. Enterochelin Esterase (Fe containing) (ENTERES2)
   Fe-enterobactin + 3 H2O → 3 2,3-dihydroxybenzoylserine + Iron (Fe3+) + 2 H+  (cytosol)
   Genes: k141_484_51

40. Enterochelin Esterase (Fe containing) (FEENTERES)
   Fe-enterobactin + H2O + H+ → 2-3-dihydroxybenzoylserine trimer-Fe-III  (cytosol)
   Genes: k141_484_51

41. Fe-enterobactin reduction (Fe(III)-unloading) (FEENTERR1)
   FADH2 + 2 Fe-enterobactin → 2 Enterochelin + FAD + 2 Fe2+ + 2 H+  (cytosol)
   Genes: k141_484_51

42. Enterochelin Esterase (ENTERES), EC 3.1.1
   Enterochelin + 3 H2O → 3 2,3-dihydroxybenzoylserine + 2 H+  (cytosol)
   Genes: k141_484_51

43. Enterobactin hydrolase (ENTERH)
   Enterochelin + H2O → 2-3-dihydroxybenzoylserine trimer  (cytosol)
   Genes: k141_484_51

44. Fe-enterobactin reduction (Fe(III)-unloading) (FEENTERR2)
   2 Fe-enterobactin + Reduced FMN → 2 Enterochelin + 2 Fe2+ + FMN C17H19N4O9P + 2 H+  (cytosol)
   Genes: k141_484_51

45. Fe-enterobactin reduction (Fe(III)-unloading) (FEENTERR3)
   2 Fe-enterobactin + Reduced riboflavin → 2 Enterochelin + 2 Fe2+ + 2 H+ + Riboflavin C17H20N4O6  (cytosol)
   Genes: k141_484_51

46. Fe-enterobactin reduction via nadph (FEENTERR4)
   2 Fe-enterobactin + NADPH → 2 Enterochelin + 2 Fe2+ + H+ + NADP+  (cytosol)
   Genes: k141_485_181

47. Enterochelin transport (secretion periplasm) (FEENTERtex)
   Enterochelin [periplasm] + H+ [periplasm] → Enterochelin [extracellular space] + H+ [cytosol]
   Genes: k141_485_149

48. Ferroxamine transport via ABC system (periplasm) (FEOXAMabcpp)
   ATP [cytosol] + Generic ferrioxamine-Fe-III [periplasm] + H2O [cytosol] → ADP [cytosol] + Generic ferrioxamine-Fe-III [cytosol] + H+ [cytosol] + Phosphate [cytosol]
   Genes: k141_412_42 or (k141_412_197 and k141_425_7) or (k141_412_40 and k141_412_41 and k141_412_42)

49. Ferroxamine reductase (FEOXAMR1)
   FADH2 + 2 Generic ferrioxamine-Fe-III → FAD + 2 Fe2+ + 2 Ferroxamine minus Fe(3) + 2 H+  (cytosol)
   Genes: k141_126_76 or k141_412_220

50. Ferroxamine (minus Fe3) secretion (to periplasm) (FEOXAMUtpp)
   Ferroxamine minus Fe(3) [cytosol] + H+ [periplasm] → Ferroxamine minus Fe(3) [periplasm] + H+ [cytosol]

51. Ferroxamine (minus Fe3) secretion (to extracellular) (FEOXAMUtex)
   Ferroxamine minus Fe(3) [periplasm] + H+ [periplasm] → Ferroxamine minus Fe(3) [extracellular space] + H+ [cytosol]

52. Ferroxamine reductase (FEOXAMR2)
   2 Generic ferrioxamine-Fe-III + Reduced FMN → 2 Fe2+ + 2 Ferroxamine minus Fe(3) + FMN C17H19N4O9P + 2 H+  (cytosol)
   Genes: k141_126_76 or k141_412_220

53. Ferroxamine reductase (FEOXAMR3)
   2 Generic ferrioxamine-Fe-III + Reduced riboflavin → 2 Fe2+ + 2 Ferroxamine minus Fe(3) + 2 H+ + Riboflavin C17H20N4O6  (cytosol)
   Genes: k141_126_76 or k141_412_220

54. Mercury (Hg+2) ABC transporter (periplasm) (HG2abcpp)
   ATP [cytosol] + H2O [cytosol] + Mercury charged 2 [cytosol] → ADP [cytosol] + H+ [cytosol] + Mercury charged 2 [periplasm] + Phosphate [cytosol]
   Genes: k141_116_50

55. Mercury (Hg+2) transport out via proton antiport (periplasm) (HG2t3pp)
   H+ [periplasm] + Mercury charged 2 [cytosol] → H+ [cytosol] + Mercury charged 2 [periplasm]
   Genes: k141_372_64

56. Magnesium (+2) transport in via diffusion (MG2tpp)
   Magnesium [periplasm] → Magnesium [cytosol]
   Genes: k141_126_49 or k141_219_132

57. Magnesium (Mg+2) ABC transporter (ubtake, periplasm) (MG2uabcpp), EC 3.6.3.2
   ATP [cytosol] + H2O [cytosol] + Magnesium [periplasm] → ADP [cytosol] + H+ [cytosol] + Magnesium [cytosol] + Phosphate [cytosol]
   Genes: k141_116_12 or k141_496_42

58. Molybdate transport via ABC system (periplasm) (MOBDabcpp), EC 3.6.3.29
   ATP [cytosol] + H2O [cytosol] + Molybdate [periplasm] → ADP [cytosol] + H+ [cytosol] + Molybdate [cytosol] + Phosphate [cytosol]
   Genes: k141_204_15 or (k141_204_15 and k141_204_16) or (k141_204_14 and k141_204_15 and k141_204_16) or (k141_229_161 and k141_229_162 and k141_229_163) or (k141_229_160 and k141_229_161 and k141_229_162 and k141_229_163) or (k141_229_161 and k141_229_162 and k141_229_163 and k141_372_67)

59. Nitrious oxide transport (diffusion) (N2Otpp)
   Nitrous oxide [periplasm] ⇌ Nitrous oxide [cytosol]
   Genes: none (spontaneous)

60. Sodium proton antiporter (H:NA is 1.5) (periplasm) (NAt3_1p5pp)
   3 H+ [periplasm] + 2 Sodium [cytosol] → 3 H+ [cytosol] + 2 Sodium [periplasm]
   Genes: k141_216_32

61. Sodium proton antiporter (H:NA is 2) (periplasm) (NAt3_2pp)
   2 H+ [periplasm] + Sodium [cytosol] → 2 H+ [cytosol] + Sodium [periplasm]
   Genes: k141_412_171

62. Sodium transport out via proton antiport (cytoplasm to periplasm) (NAt3pp)
   H+ [periplasm] + Sodium [cytosol] → H+ [cytosol] + Sodium [periplasm]
   Genes: k141_116_172 or k141_204_96 or k141_216_26 or k141_219_2 or k141_69_104

63. Ammonia reversible transport (periplasm) (NH4tpp)
   Ammonium [periplasm] ⇌ Ammonium [cytosol]
   Genes: k141_69_78 (can also be spontaneous)

64. NO transport (diffusion) (NOtpp)
   Nitric oxide [periplasm] ⇌ Nitric oxide [cytosol]
   Genes: none (spontaneous)

65. O2 transport via diffusion (periplasm) (O2tpp)
   O2 [periplasm] ⇌ O2 [cytosol]
   Genes: none (spontaneous)

66. Phosphate reversible transport via symport (periplasm) (PIt2rpp)
   H+ [periplasm] + Phosphate [periplasm] → H+ [cytosol] + Phosphate [cytosol]
   Genes: k141_116_29 or k141_485_108

67. Phosphate export via facillated diffusion (periplasm) (PItpp)
   Phosphate [cytosol] → Phosphate [periplasm]
   Genes: k141_496_314

68. Phosphate transport via ABC system (uptake, periplasm) (PIuabcpp), EC 3.6.3.27
   ATP [cytosol] + H2O [cytosol] + Phosphate [periplasm] → ADP [cytosol] + H+ [cytosol] + 2 Phosphate [cytosol]
   Genes: (k141_184_169 and k141_184_170 and k141_184_171) or (k141_184_169 and k141_184_170 and k141_184_171 and k141_184_172) or (k141_116_92 and k141_184_169 and k141_184_170 and k141_184_171 and k141_184_172)

69. Salmochelin s2 Fe III import (SALCHS2FEtonex)
   H+ [periplasm] + Salmochelin-S2-Fe-III [extracellular space] → H+ [cytosol] + Salmochelin-S2-Fe-III [periplasm]
   Genes: k141_484_50

70. Salmochelin s2 Fe III transport via ABC system periplasm (SALCHS2FEabcpp)
   ATP [cytosol] + H2O [cytosol] + Salmochelin-S2-Fe-III [periplasm] → ADP [cytosol] + H+ [cytosol] + Phosphate [cytosol] + Salmochelin-S2-Fe-III [cytosol]
   Genes: k141_484_55 and k141_484_56 and k141_484_57 and k141_484_59

71. Salmochelin s2 Fe III reduction and offloading (SALCHS2FER2)
   Reduced FMN + 2 Salmochelin-S2-Fe-III → 2 Fe2+ + FMN C17H19N4O9P + 4 H+ + 2 Salmochelin-S2  (cytosol)

72. Salmochelin s2 hydrolase (SALCHS2H)
   H2O + Salmochelin-S2 → Salmochelin-S1 + Salmochelin-SX  (cytosol)

73. Salmochelin s1 hydrolase (SALCHS1H)
   H2O + Salmochelin-S1 → 2,3-dihydroxybenzoylserine + Salmochelin-SX + H+  (cytosol)

74. Salmochelin S4 Fe III transport via ABC system periplasm (SALCHS4FEabcpp)
   ATP [cytosol] + H2O [cytosol] + Salmochelin-S4-Fe-III [periplasm] → ADP [cytosol] + H+ [cytosol] + Phosphate [cytosol] + Salmochelin-S4-Fe-III [cytosol]
   Genes: k141_484_55 and k141_484_56 and k141_484_57 and k141_484_59

75. Salmochelin S4 Fe III reduction Fe III unloading (SALCHS4FER2)
   Reduced FMN + 2 Salmochelin-S4-Fe-III → 2 Fe2+ + FMN C17H19N4O9P + 4 H+ + 2 Salmochelin-S4  (cytosol)

76. Salmochelin S4 transport secretion periplasm (SALCHS4tex)
   H+ [periplasm] + Salmochelin-S4 [periplasm] → H+ [cytosol] + Salmochelin-S4 [extracellular space]

77. Selenite transport via diffusion, cytosol (SELTt)
   Selenite [extracellular space] ⇌ Selenite [cytosol]

78. Selenatenate transport via ABC system (periplasm) (SELabcpp)
   ATP [cytosol] + H2O [cytosol] + Selenate [periplasm] → ADP [cytosol] + H+ [cytosol] + Phosphate [cytosol] + Selenate [cytosol]
   Genes: (k141_216_244 and k141_216_246 and k141_216_247) or (k141_229_161 and k141_229_163 and k141_372_67) or (k141_454_4 and k141_454_5 and k141_454_6) or (k141_229_160 and k141_229_161 and k141_229_162 and k141_229_163) or (k141_229_161 and k141_229_162 and k141_229_163 and k141_372_67)

79. Selenate reductase (SELR)
   Menaquinol 8 + Selenate → H2O + Menaquinone 8 + Selenite  (cytosol)
   Genes: k141_252_18 or (k141_221_119 and k141_221_120) or (k141_221_119 and k141_221_120 and k141_221_121 and k141_221_122)

80. Selenate transport via proton symport (periplasm) (SELtpp)
   2 H+ [periplasm] + Selenate [periplasm] → 2 H+ [cytosol] + Selenate [cytosol]
   Genes: k141_229_160 and k141_229_161 and k141_229_162 and k141_229_163

81. Selenite ABC transporter (periplasm) (SLNTabcpp)
   ATP [cytosol] + H2O [cytosol] + Selenite [periplasm] → ADP [cytosol] + H+ [cytosol] + Phosphate [cytosol] + Selenite [cytosol]
   Genes: (k141_229_160 and k141_229_161 and k141_229_162 and k141_229_163) or (k141_229_161 and k141_229_162 and k141_229_163 and k141_372_67)

82. Selenite transport via proton symport (periplasm) (SLNTtpp)
   H+ [periplasm] + Selenite [periplasm] → H+ [cytosol] + Selenite [cytosol]
   Genes: k141_229_160 and k141_229_161 and k141_229_162 and k141_229_163

83. Sulfate transport in via proton symport (periplasm to cytoplasm) (SO4t2pp)
   H+ [periplasm] + Sulfate [periplasm] → H+ [cytosol] + Sulfate [cytosol]
   Genes: k141_216_11 or k141_229_171

84. Sulfate transport via ABC system (periplasm) (SULabcpp), EC 3.6.3.25
   ATP [cytosol] + H2O [cytosol] + Sulfate [periplasm] → ADP [cytosol] + H+ [cytosol] + Phosphate [cytosol] + Sulfate [cytosol]
   Genes: (k141_204_14 and k141_204_15 and k141_204_16) or (k141_229_161 and k141_229_162 and k141_229_163) or (k141_229_160 and k141_229_161 and k141_229_162 and k141_229_163) or (k141_229_161 and k141_229_162 and k141_229_163 and k141_372_67)

85. Thiosulfate transport via ABC system (periplasm) (TSULabcpp), EC 3.6.3.25
   ATP [cytosol] + H2O [cytosol] + Thiosulfate [periplasm] → ADP [cytosol] + H+ [cytosol] + Phosphate [cytosol] + Thiosulfate [cytosol]
   Genes: (k141_229_161 and k141_229_162 and k141_229_163) or (k141_229_160 and k141_229_161 and k141_229_162 and k141_229_163) or (k141_229_161 and k141_229_162 and k141_229_163 and k141_372_67)

86. Cadmium (Cd+2) ABC transporter (periplasm) (CD2abcpp), EC 3.6.3.3, 3.6.3.46
   ATP [cytosol] + Cadmium [cytosol] + H2O [cytosol] → ADP [cytosol] + Cadmium [periplasm] + H+ [cytosol] + Phosphate [cytosol]
   Genes: k141_116_50

87. Cadmium (+2) transport in via permease (no H+) (CD2tpp)
   Cadmium [periplasm] → Cadmium [cytosol]
   Genes: k141_485_153

88. Cadmium (Cd+2) transport out via proton antiport (periplasm) (CD2t3pp)
   Cadmium [cytosol] + H+ [periplasm] → Cadmium [periplasm] + H+ [cytosol]
   Genes: k141_204_3 or k141_372_64

89. Chloride transport out via proton antiport (2:1) (periplasm) (CLt3_2pp)
   2 Chloride [cytosol] + H+ [periplasm] → 2 Chloride [periplasm] + H+ [cytosol]
   Genes: k141_221_117 or k141_412_38

90. Chloride ion transport in via diffusion (periplasm) (CLtipp)
   Chloride [periplasm] → Chloride [cytosol]
   Genes: k141_221_117

91. Cobalt (Co+2) ABC transporter (periplasm) (COBALT2abcpp)
   ATP [cytosol] + Co2+ [cytosol] + H2O [cytosol] → ADP [cytosol] + Co2+ [periplasm] + H+ [cytosol] + Phosphate [cytosol]
   Genes: k141_116_50 or (k141_216_231 and k141_221_26)

92. Cobalt transport in via permease (no H+) (COBALT2tpp)
   Co2+ [periplasm] → Co2+ [cytosol]
   Genes: k141_126_49 or k141_219_132 or k141_485_153

93. Cobalt (Co+2) transport out via proton antiport (periplasm) (COBALT2t3pp)
   Co2+ [cytosol] + H+ [periplasm] → Co2+ [periplasm] + H+ [cytosol]
   Genes: k141_204_3 or k141_372_64

94. Cobalt II transport via ABC system periplasm I (Cobalt2abcppI)
   ATP [cytosol] + Co2+ [periplasm] + H2O [cytosol] → ADP [cytosol] + Co2+ [cytosol] + H+ [cytosol] + Phosphate [cytosol]
   Genes: k141_116_35 or k141_147_176 or (k141_216_231 and k141_221_26)

95. Potassium ABC transporter (periplasm) (Kabcpp), EC 3.6.3.10, 3.6.3.12
   ATP [cytosol] + H2O [cytosol] + Potassium [periplasm] → ADP [cytosol] + H+ [cytosol] + Potassium [cytosol] + Phosphate [cytosol]
   Genes: (k141_241_23 and k141_241_24 and k141_241_25) or (k141_241_22 and k141_241_23 and k141_241_24 and k141_241_25)

96. Potassium transport out via proton antiport (periplasm) (Kt3pp)
   H+ [periplasm] + Potassium [cytosol] → H+ [cytosol] + Potassium [periplasm]
   Genes: k141_116_172 or k141_147_106 or k141_204_96 or k141_216_26 or k141_219_2 or k141_412_141 or k141_69_104

97. Potassium transport in via proton symport (periplasm) (Kt2pp)
   H+ [periplasm] + Potassium [periplasm] → H+ [cytosol] + Potassium [cytosol]
   Genes: k141_104_11 or k141_184_195 or k141_219_34 or (k141_104_11 and k141_126_81) or (k141_104_11 and k141_219_81) or (k141_104_11 and k141_126_81 and k141_219_81)

98. Manganese (Mn+2) transport out via proton antiport (periplasm) (MN2t3pp)
   H+ [periplasm] + Manganese [cytosol] → H+ [cytosol] + Manganese [periplasm]
   Genes: k141_204_3 or k141_372_64

99. Manganese transport in via permease (no H+) (MN2tpp)
   Manganese [periplasm] → Manganese [cytosol]
   Genes: k141_485_153

100. Manganese Mn2 transport via ABC system periplasm (MNabc_1), EC 3.6.3.35
   ATP [cytosol] + H2O [cytosol] + Manganese [periplasm] → ADP [cytosol] + H+ [cytosol] + Manganese [cytosol] + Phosphate [cytosol]
   Genes: k141_425_171 or (k141_425_171 and k141_425_172)

101. Nickle (Ni+2) ABC transporter (periplasm) (NI2abcpp), EC 3.6.3.24
   ATP [cytosol] + H2O [cytosol] + Nickel [cytosol] → ADP [cytosol] + H+ [cytosol] + Nickel [periplasm] + Phosphate [cytosol]
   Genes: k141_116_39 or k141_116_40 or k141_116_50

102. Nickel (+2) transport in via permease (no H+) (NI2tpp)
   Nickel [periplasm] → Nickel [cytosol]
   Genes: k141_126_49 or k141_219_132

103. Nickle (Ni+2) transport out via proton antiport (periplasm) (NI2t3pp)
   H+ [periplasm] + Nickel [cytosol] → H+ [cytosol] + Nickel [periplasm]
   Genes: k141_204_3 or k141_372_64

104. Nickel transport via ABC system (uptake, periplasm) (NI2uabcpp), EC 3.6.3.24
   ATP [cytosol] + H2O [cytosol] + Nickel [periplasm] → ADP [cytosol] + H+ [cytosol] + Nickel [cytosol] + Phosphate [cytosol]
   Genes: k141_116_43 or k141_496_42 or (k141_216_231 and k141_221_26) or (k141_116_39 and k141_116_40 and k141_116_41 and k141_116_42 and k141_116_43)

105. Nitrite transport in via proton symport, reversible (periplasm) (NO2t2rpp)
   H+ [periplasm] + Nitrite [periplasm] → H+ [cytosol] + Nitrite [cytosol]
   Genes: k141_116_155 or k141_147_37 or k141_219_10 or k141_53_25

106. Nitrate transport in via nitrite antiport (periplasm) (NO3t7pp)
   Nitrite [cytosol] + Nitrate [periplasm] → Nitrite [periplasm] + Nitrate [cytosol]
   Genes: k141_219_10 or k141_53_25

107. Zinc (Zn+2) ABC transporter, efflux (periplasm) (ZN2abcpp), EC 3.6.3.5
   ATP [cytosol] + H2O [cytosol] + Zinc [cytosol] → ADP [cytosol] + H+ [cytosol] + Phosphate [cytosol] + Zinc [periplasm]
   Genes: k141_116_50

108. Zinc transport in via permease (no H+) (ZN2tpp)
   Zinc [periplasm] → Zinc [cytosol]
   Genes: k141_485_153

109. Zinc (Zn+2) transport out via proton antiport (periplasm) (ZN2t3pp)
   H+ [periplasm] + Zinc [cytosol] → H+ [cytosol] + Zinc [periplasm]
   Genes: k141_204_3 or k141_372_64

110. Zinc (Zn+2) transport via ABC system (periplasm) (ZNabcpp), EC 3.6.3.5
   ATP [cytosol] + H2O [cytosol] + Zinc [periplasm] → ADP [cytosol] + H+ [cytosol] + Phosphate [cytosol] + Zinc [cytosol]
   Genes: k141_425_171 or (k141_425_170 and k141_425_172) or (k141_425_171 and k141_425_172) or (k141_425_170 and k141_425_171 and k141_425_172)

Genes: k141_229_94, k141_116_18, k141_216_131, k141_219_2, k141_505_74, k141_116_50, k141_204_3, k141_372_64, k141_485_153, k141_221_117, k141_412_38, k141_216_231, k141_221_26, k141_126_49, k141_219_132, k141_412_70, k141_69_111, k141_219_98, k141_425_53, k141_116_35, k141_147_176, k141_484_55, k141_484_56, k141_484_57, k141_484_59, k141_147_220, k141_219_36, k141_485_124, k141_485_125, k141_484_50, k141_484_51, k141_216_245, k141_116_112, k141_147_6, k141_485_181, k141_412_42, k141_412_197, k141_425_7, k141_412_40, k141_412_41, k141_425_52, k141_219_195, k141_229_163, k141_412_122, k141_485_149, k141_126_76, k141_412_220, k141_104_58, k141_241_23, k141_241_24, k141_241_25, k141_241_22, k141_104_11, k141_184_195, k141_219_34, k141_126_81, k141_219_81, k141_116_172, k141_147_106, k141_204_96, k141_216_26, k141_412_141, k141_69_104, k141_116_12, k141_496_42, k141_425_171, k141_425_172, k141_204_15, k141_204_16, k141_204_14, k141_229_161, k141_229_162, k141_229_160, k141_372_67, k141_216_32, k141_412_171, k141_69_78, k141_116_39, k141_116_40, k141_116_43, k141_116_41, k141_116_42, k141_116_155, k141_147_37, k141_219_10, k141_53_25, k141_116_29, k141_485_108, k141_496_314, k141_184_169, k141_184_170, k141_184_171, k141_184_172, k141_116_92, k141_252_18, k141_221_119, k141_221_120, k141_221_121, k141_221_122, k141_216_244, k141_216_246, k141_216_247, k141_454_4, k141_454_5, k141_454_6, k141_216_11, k141_229_171, k141_425_170